One subsystem of modelKMX_hLF (edkerk/pcSecYeastSpecies), a genome-scale metabolic model of an organism or community that the file does not name: 21476 reactions and 269 genes (part 86 of 103).
The model file names no subsystems; reactions are grouped by the subsystem or pathway that their identifiers have in BiGG, VMH, KEGG or MetaCyc, so a group may be only a fragment of its pathway.

reaction | equation | compartment | EC | gene rule | PMID
symport: H+, L-tyrosine [e]=>[c] | H+ [extracellular] + L-tyrosine [extracellular] => H+ [cytoplasm] + L-tyrosine [cytoplasm] | several | - | KLMA_70424 | -
diffusion: L-tyrosine [e]<=>[c] | L-tyrosine [cytoplasm] => L-tyrosine [extracellular] | several | - | KLMA_50139 | -
symport: H+, L-tyrosine [e]=>[c] | H+ [extracellular] + L-tyrosine [extracellular] => H+ [cytoplasm] + L-tyrosine [cytoplasm] | several | - | KLMA_80233 | -
diffusion: L-tyrosine [e]<=>[c] | L-tyrosine [cytoplasm] => L-tyrosine [extracellular] | several | - | KLMA_10519 | -
symport: H+, L-tyrosine [e]=>[c] | H+ [extracellular] + L-tyrosine [extracellular] => H+ [cytoplasm] + L-tyrosine [cytoplasm] | several | - | KLMA_70152 | -
diffusion: L-tyrosine [e]<=>[c] | L-tyrosine [cytoplasm] => L-tyrosine [extracellular] | several | - | KLMA_10008 | -
symport: H+, L-tyrosine [e]=>[c] | H+ [extracellular] + L-tyrosine [extracellular] => H+ [cytoplasm] + L-tyrosine [cytoplasm] | several | - | KLMA_80122 | -
diffusion: L-tyrosine [e]<=>[c] | L-tyrosine [cytoplasm] => L-tyrosine [extracellular] | several | - | KLMA_10010 | -
symport: H+, L-tyrosine [e]=>[c] | H+ [extracellular] + L-tyrosine [extracellular] => H+ [cytoplasm] + L-tyrosine [cytoplasm] | several | - | KLMA_40123 | -
diffusion: L-tyrosine [e]<=>[c] | L-tyrosine [cytoplasm] => L-tyrosine [extracellular] | several | - | KLMA_40087 | -
antiport: H+ vs L-tyrosine [e]<=>[c] | H+ [cytoplasm] + L-tyrosine [extracellular] => H+ [extracellular] + L-tyrosine [cytoplasm] | several | - | KLMA_30001 | -
diffusion: L-tyrosine [e]<=>[c] | L-tyrosine [cytoplasm] => L-tyrosine [extracellular] | several | - | KLMA_40627 | -
antiport: H+ vs L-tyrosine [e]<=>[c] | H+ [cytoplasm] + L-tyrosine [extracellular] => H+ [extracellular] + L-tyrosine [cytoplasm] | several | - | KLMA_50001 | -
diffusion: L-tyrosine [e]<=>[c] | L-tyrosine [cytoplasm] => L-tyrosine [extracellular] | several | - | KLMA_30001 | -
antiport: H+ vs L-tyrosine [e]<=>[c] | H+ [cytoplasm] + L-tyrosine [extracellular] => H+ [extracellular] + L-tyrosine [cytoplasm] | several | - | KLMA_60558 | -
diffusion: L-tyrosine [e]<=>[c] | L-tyrosine [cytoplasm] => L-tyrosine [extracellular] | several | - | KLMA_50001 | -
antiport: H+ vs L-tyrosine [e]<=>[c] | H+ [cytoplasm] + L-tyrosine [extracellular] => H+ [extracellular] + L-tyrosine [cytoplasm] | several | - | KLMA_70001 | -
diffusion: L-tyrosine [e]<=>[c] | L-tyrosine [cytoplasm] => L-tyrosine [extracellular] | several | - | KLMA_60558 | -
antiport: H+ vs L-tyrosine [e]<=>[c] | H+ [cytoplasm] + L-tyrosine [extracellular] => H+ [extracellular] + L-tyrosine [cytoplasm] | several | - | KLMA_20366 | -
diffusion: L-tyrosine [e]<=>[c] | L-tyrosine [cytoplasm] => L-tyrosine [extracellular] | several | - | KLMA_70001 | -
antiport: H+ vs L-tyrosine [e]<=>[c] | H+ [cytoplasm] + L-tyrosine [extracellular] => H+ [extracellular] + L-tyrosine [cytoplasm] | several | - | KLMA_30073 | -
antiport: H+ vs L-tyrosine [e]<=>[c] | H+ [cytoplasm] + L-tyrosine [extracellular] => H+ [extracellular] + L-tyrosine [cytoplasm] | several | - | KLMA_80416 | -
antiport: H+ vs L-tyrosine [e]<=>[c] | H+ [cytoplasm] + L-tyrosine [extracellular] => H+ [extracellular] + L-tyrosine [cytoplasm] | several | - | KLMA_50233 | -
antiport: H+ vs L-tyrosine [e]<=>[c] | H+ [cytoplasm] + L-tyrosine [extracellular] => H+ [extracellular] + L-tyrosine [cytoplasm] | several | - | KLMA_50232 | -
antiport: H+ vs L-tyrosine [e]<=>[c] | H+ [cytoplasm] + L-tyrosine [extracellular] => H+ [extracellular] + L-tyrosine [cytoplasm] | several | - | KLMA_10532 | -
antiport: H+ vs L-tyrosine [e]<=>[c] | H+ [cytoplasm] + L-tyrosine [extracellular] => H+ [extracellular] + L-tyrosine [cytoplasm] | several | - | KLMA_80174 | -
antiport: H+ vs L-tyrosine [e]<=>[c] | H+ [cytoplasm] + L-tyrosine [extracellular] => H+ [extracellular] + L-tyrosine [cytoplasm] | several | - | KLMA_40096 | -
antiport: H+ vs L-tyrosine [e]<=>[c] | H+ [cytoplasm] + L-tyrosine [extracellular] => H+ [extracellular] + L-tyrosine [cytoplasm] | several | - | KLMA_20544 | -
antiport: H+ vs L-tyrosine [e]<=>[c] | H+ [cytoplasm] + L-tyrosine [extracellular] => H+ [extracellular] + L-tyrosine [cytoplasm] | several | - | KLMA_20151 | -
antiport: H+ vs L-tyrosine [e]<=>[c] | H+ [cytoplasm] + L-tyrosine [extracellular] => H+ [extracellular] + L-tyrosine [cytoplasm] | several | - | KLMA_40084 | -
antiport: H+ vs L-tyrosine [e]<=>[c] | H+ [cytoplasm] + L-tyrosine [extracellular] => H+ [extracellular] + L-tyrosine [cytoplasm] | several | - | KLMA_50139 | -
antiport: H+ vs L-tyrosine [e]<=>[c] | H+ [cytoplasm] + L-tyrosine [extracellular] => H+ [extracellular] + L-tyrosine [cytoplasm] | several | - | KLMA_40123 | -
antiport: H+ vs L-tyrosine [e]<=>[c] | H+ [cytoplasm] + L-tyrosine [extracellular] => H+ [extracellular] + L-tyrosine [cytoplasm] | several | - | KLMA_60074 | -
antiport: H+ vs L-tyrosine [e]<=>[c] | H+ [cytoplasm] + L-tyrosine [extracellular] => H+ [extracellular] + L-tyrosine [cytoplasm] | several | - | KLMA_10789 | -
antiport: H+ vs L-tyrosine [e]<=>[c] | H+ [cytoplasm] + L-tyrosine [extracellular] => H+ [extracellular] + L-tyrosine [cytoplasm] | several | - | KLMA_10394 | -
antiport: H+ vs L-tyrosine [e]<=>[c] | H+ [cytoplasm] + L-tyrosine [extracellular] => H+ [extracellular] + L-tyrosine [cytoplasm] | several | - | KLMA_10071 | -
antiport: H+ vs L-tyrosine [e]<=>[c] | H+ [cytoplasm] + L-tyrosine [extracellular] => H+ [extracellular] + L-tyrosine [cytoplasm] | several | - | KLMA_80054 | -
antiport: H+ vs L-tyrosine [e]<=>[c] | H+ [cytoplasm] + L-tyrosine [extracellular] => H+ [extracellular] + L-tyrosine [cytoplasm] | several | - | KLMA_80071 | -
antiport: H+ vs L-tyrosine [e]<=>[c] | H+ [cytoplasm] + L-tyrosine [extracellular] => H+ [extracellular] + L-tyrosine [cytoplasm] | several | - | KLMA_10009 | -
diffusion: L-tyrosine [e]<=>[c] | L-tyrosine [extracellular] => L-tyrosine [cytoplasm] | several | - | KLMA_30276 | -
diffusion: L-tyrosine [e]<=>[c] | L-tyrosine [extracellular] => L-tyrosine [cytoplasm] | several | - | KLMA_20151 | -
diffusion: L-tyrosine [e]<=>[c] | L-tyrosine [extracellular] => L-tyrosine [cytoplasm] | several | - | KLMA_40084 | -
diffusion: L-tyrosine [e]<=>[c] | L-tyrosine [extracellular] => L-tyrosine [cytoplasm] | several | - | KLMA_50139 | -
diffusion: L-tyrosine [e]<=>[c] | L-tyrosine [extracellular] => L-tyrosine [cytoplasm] | several | - | KLMA_10519 | -
diffusion: L-tyrosine [e]<=>[c] | L-tyrosine [extracellular] => L-tyrosine [cytoplasm] | several | - | KLMA_10008 | -
diffusion: L-tyrosine [e]<=>[c] | L-tyrosine [extracellular] => L-tyrosine [cytoplasm] | several | - | KLMA_10010 | -
diffusion: L-tyrosine [e]<=>[c] | L-tyrosine [extracellular] => L-tyrosine [cytoplasm] | several | - | KLMA_40087 | -
diffusion: L-tyrosine [e]<=>[c] | L-tyrosine [extracellular] => L-tyrosine [cytoplasm] | several | - | KLMA_40627 | -
diffusion: L-tyrosine [e]<=>[c] | L-tyrosine [extracellular] => L-tyrosine [cytoplasm] | several | - | KLMA_30001 | -
diffusion: L-tyrosine [e]<=>[c] | L-tyrosine [extracellular] => L-tyrosine [cytoplasm] | several | - | KLMA_50001 | -
diffusion: L-tyrosine [e]<=>[c] | L-tyrosine [extracellular] => L-tyrosine [cytoplasm] | several | - | KLMA_60558 | -
diffusion: L-tyrosine [e]<=>[c] | L-tyrosine [extracellular] => L-tyrosine [cytoplasm] | several | - | KLMA_70001 | -
active diffusion: L-valine [c]=>[e] | ATP [cytoplasm] + H2O [cytoplasm] + L-valine [cytoplasm] => H+ [cytoplasm] + ADP [cytoplasm] + phosphate [cytoplasm] + L-valine [extracellular] | several | - | KLMA_20471 | -
active diffusion: L-valine [e]=>[c] | ATP [cytoplasm] + H2O [cytoplasm] + L-valine [extracellular] => H+ [cytoplasm] + ADP [cytoplasm] + phosphate [cytoplasm] + L-valine [cytoplasm] | several | - | KLMA_10655 | -
active diffusion: L-valine [c]=>[e] | ATP [cytoplasm] + H2O [cytoplasm] + L-valine [cytoplasm] => H+ [cytoplasm] + ADP [cytoplasm] + phosphate [cytoplasm] + L-valine [extracellular] | several | - | KLMA_10655 | -
active diffusion: L-valine [e]=>[c] | ATP [cytoplasm] + H2O [cytoplasm] + L-valine [extracellular] => H+ [cytoplasm] + ADP [cytoplasm] + phosphate [cytoplasm] + L-valine [cytoplasm] | several | - | KLMA_40244 | -
active diffusion: L-valine [c]=>[e] | ATP [cytoplasm] + H2O [cytoplasm] + L-valine [cytoplasm] => H+ [cytoplasm] + ADP [cytoplasm] + phosphate [cytoplasm] + L-valine [extracellular] | several | - | KLMA_40244 | -
active diffusion: L-valine [e]=>[c] | ATP [cytoplasm] + H2O [cytoplasm] + L-valine [extracellular] => H+ [cytoplasm] + ADP [cytoplasm] + phosphate [cytoplasm] + L-valine [cytoplasm] | several | - | KLMA_40245 | -
active diffusion: L-valine [c]=>[e] | ATP [cytoplasm] + H2O [cytoplasm] + L-valine [cytoplasm] => H+ [cytoplasm] + ADP [cytoplasm] + phosphate [cytoplasm] + L-valine [extracellular] | several | - | KLMA_40245 | -
active diffusion: L-valine [e]=>[c] | ATP [cytoplasm] + H2O [cytoplasm] + L-valine [extracellular] => H+ [cytoplasm] + ADP [cytoplasm] + phosphate [cytoplasm] + L-valine [cytoplasm] | several | - | KLMA_10653 | -
active diffusion: L-valine [c]=>[e] | ATP [cytoplasm] + H2O [cytoplasm] + L-valine [cytoplasm] => H+ [cytoplasm] + ADP [cytoplasm] + phosphate [cytoplasm] + L-valine [extracellular] | several | - | KLMA_10653 | -
symport: H+, L-valine [e]=>[c] | H+ [extracellular] + L-valine [extracellular] => H+ [cytoplasm] + L-valine [cytoplasm] | several | - | KLMA_50040 | -
antiport: H+ vs L-valine [e]<=>[c] | L-valine [cytoplasm] + H+ [extracellular] => H+ [cytoplasm] + L-valine [extracellular] | several | - | KLMA_30001 | -
symport: H+, L-valine [e]=>[c] | H+ [extracellular] + L-valine [extracellular] => H+ [cytoplasm] + L-valine [cytoplasm] | several | - | KLMA_20833 | -
antiport: H+ vs L-valine [e]<=>[c] | L-valine [cytoplasm] + H+ [extracellular] => H+ [cytoplasm] + L-valine [extracellular] | several | - | KLMA_50001 | -
symport: H+, L-valine [e]=>[c] | H+ [extracellular] + L-valine [extracellular] => H+ [cytoplasm] + L-valine [cytoplasm] | several | - | KLMA_50637 | -
antiport: H+ vs L-valine [e]<=>[c] | L-valine [cytoplasm] + H+ [extracellular] => H+ [cytoplasm] + L-valine [extracellular] | several | - | KLMA_60558 | -
symport: H+, L-valine [e]=>[c] | H+ [extracellular] + L-valine [extracellular] => H+ [cytoplasm] + L-valine [cytoplasm] | several | - | KLMA_10106 | -
antiport: H+ vs L-valine [e]<=>[c] | L-valine [cytoplasm] + H+ [extracellular] => H+ [cytoplasm] + L-valine [extracellular] | several | - | KLMA_70001 | -
symport: H+, L-valine [e]=>[c] | H+ [extracellular] + L-valine [extracellular] => H+ [cytoplasm] + L-valine [cytoplasm] | several | - | KLMA_60074 | -
antiport: H+ vs L-valine [e]<=>[c] | L-valine [cytoplasm] + H+ [extracellular] => H+ [cytoplasm] + L-valine [extracellular] | several | - | KLMA_20366 | -
symport: H+, L-valine [e]=>[c] | H+ [extracellular] + L-valine [extracellular] => H+ [cytoplasm] + L-valine [cytoplasm] | several | - | KLMA_10394 | -
antiport: H+ vs L-valine [e]<=>[c] | L-valine [cytoplasm] + H+ [extracellular] => H+ [cytoplasm] + L-valine [extracellular] | several | - | KLMA_30073 | -
symport: H+, L-valine [e]=>[c] | H+ [extracellular] + L-valine [extracellular] => H+ [cytoplasm] + L-valine [cytoplasm] | several | - | KLMA_10071 | -
antiport: H+ vs L-valine [e]<=>[c] | L-valine [cytoplasm] + H+ [extracellular] => H+ [cytoplasm] + L-valine [extracellular] | several | - | KLMA_50233 | -
symport: H+, L-valine [e]=>[c] | H+ [extracellular] + L-valine [extracellular] => H+ [cytoplasm] + L-valine [cytoplasm] | several | - | KLMA_80054 | -
antiport: H+ vs L-valine [e]<=>[c] | L-valine [cytoplasm] + H+ [extracellular] => H+ [cytoplasm] + L-valine [extracellular] | several | - | KLMA_50232 | -
symport: H+, L-valine [e]=>[c] | H+ [extracellular] + L-valine [extracellular] => H+ [cytoplasm] + L-valine [cytoplasm] | several | - | KLMA_30509 | -
antiport: H+ vs L-valine [e]<=>[c] | L-valine [cytoplasm] + H+ [extracellular] => H+ [cytoplasm] + L-valine [extracellular] | several | - | KLMA_10532 | -
symport: H+, L-valine [e]=>[c] | H+ [extracellular] + L-valine [extracellular] => H+ [cytoplasm] + L-valine [cytoplasm] | several | - | KLMA_10107 | -
antiport: H+ vs L-valine [e]<=>[c] | L-valine [cytoplasm] + H+ [extracellular] => H+ [cytoplasm] + L-valine [extracellular] | several | - | KLMA_40096 | -
symport: H+, L-valine [e]=>[c] | H+ [extracellular] + L-valine [extracellular] => H+ [cytoplasm] + L-valine [cytoplasm] | several | - | KLMA_30073 | -
antiport: H+ vs L-valine [e]<=>[c] | L-valine [cytoplasm] + H+ [extracellular] => H+ [cytoplasm] + L-valine [extracellular] | several | - | KLMA_80174 | -
symport: H+, L-valine [e]=>[c] | H+ [extracellular] + L-valine [extracellular] => H+ [cytoplasm] + L-valine [cytoplasm] | several | - | KLMA_70214 | -
antiport: H+ vs L-valine [e]<=>[c] | L-valine [cytoplasm] + H+ [extracellular] => H+ [cytoplasm] + L-valine [extracellular] | several | - | KLMA_20544 | -
symport: H+, L-valine [e]=>[c] | H+ [extracellular] + L-valine [extracellular] => H+ [cytoplasm] + L-valine [cytoplasm] | several | - | KLMA_80416 | -
antiport: H+ vs L-valine [e]<=>[c] | L-valine [cytoplasm] + H+ [extracellular] => H+ [cytoplasm] + L-valine [extracellular] | several | - | KLMA_20151 | -
symport: H+, L-valine [e]=>[c] | H+ [extracellular] + L-valine [extracellular] => H+ [cytoplasm] + L-valine [cytoplasm] | several | - | KLMA_30017 | -
antiport: H+ vs L-valine [e]<=>[c] | L-valine [cytoplasm] + H+ [extracellular] => H+ [cytoplasm] + L-valine [extracellular] | several | - | KLMA_40084 | -
symport: H+, L-valine [e]=>[c] | H+ [extracellular] + L-valine [extracellular] => H+ [cytoplasm] + L-valine [cytoplasm] | several | - | KLMA_60221 | -
antiport: H+ vs L-valine [e]<=>[c] | L-valine [cytoplasm] + H+ [extracellular] => H+ [cytoplasm] + L-valine [extracellular] | several | - | KLMA_50139 | -
symport: H+, L-valine [e]=>[c] | H+ [extracellular] + L-valine [extracellular] => H+ [cytoplasm] + L-valine [cytoplasm] | several | - | KLMA_50232 | -
antiport: H+ vs L-valine [e]<=>[c] | L-valine [cytoplasm] + H+ [extracellular] => H+ [cytoplasm] + L-valine [extracellular] | several | - | KLMA_40123 | -
symport: H+, L-valine [e]=>[c] | H+ [extracellular] + L-valine [extracellular] => H+ [cytoplasm] + L-valine [cytoplasm] | several | - | KLMA_30352 | -
antiport: H+ vs L-valine [e]<=>[c] | L-valine [cytoplasm] + H+ [extracellular] => H+ [cytoplasm] + L-valine [extracellular] | several | - | KLMA_60074 | -
symport: H+, L-valine [e]=>[c] | H+ [extracellular] + L-valine [extracellular] => H+ [cytoplasm] + L-valine [cytoplasm] | several | - | KLMA_50507 | -
antiport: H+ vs L-valine [e]<=>[c] | L-valine [cytoplasm] + H+ [extracellular] => H+ [cytoplasm] + L-valine [extracellular] | several | - | KLMA_10789 | -
symport: H+, L-valine [e]=>[c] | H+ [extracellular] + L-valine [extracellular] => H+ [cytoplasm] + L-valine [cytoplasm] | several | - | KLMA_10532 | -
antiport: H+ vs L-valine [e]<=>[c] | L-valine [cytoplasm] + H+ [extracellular] => H+ [cytoplasm] + L-valine [extracellular] | several | - | KLMA_10394 | -
symport: H+, L-valine [e]=>[c] | H+ [extracellular] + L-valine [extracellular] => H+ [cytoplasm] + L-valine [cytoplasm] | several | - | KLMA_10386 | -
antiport: H+ vs L-valine [e]<=>[c] | L-valine [cytoplasm] + H+ [extracellular] => H+ [cytoplasm] + L-valine [extracellular] | several | - | KLMA_10071 | -
symport: H+, L-valine [e]=>[c] | H+ [extracellular] + L-valine [extracellular] => H+ [cytoplasm] + L-valine [cytoplasm] | several | - | KLMA_70384 | -
antiport: H+ vs L-valine [e]<=>[c] | L-valine [cytoplasm] + H+ [extracellular] => H+ [cytoplasm] + L-valine [extracellular] | several | - | KLMA_80054 | -
symport: H+, L-valine [e]=>[c] | H+ [extracellular] + L-valine [extracellular] => H+ [cytoplasm] + L-valine [cytoplasm] | several | - | KLMA_80006 | -
antiport: H+ vs L-valine [e]<=>[c] | L-valine [cytoplasm] + H+ [extracellular] => H+ [cytoplasm] + L-valine [extracellular] | several | - | KLMA_80071 | -
symport: H+, L-valine [e]=>[c] | H+ [extracellular] + L-valine [extracellular] => H+ [cytoplasm] + L-valine [cytoplasm] | several | - | KLMA_10102 | -
antiport: H+ vs L-valine [e]<=>[c] | L-valine [cytoplasm] + H+ [extracellular] => H+ [cytoplasm] + L-valine [extracellular] | several | - | KLMA_10009 | -
symport: H+, L-valine [e]=>[c] | H+ [extracellular] + L-valine [extracellular] => H+ [cytoplasm] + L-valine [cytoplasm] | several | - | KLMA_80007 | -
diffusion: L-valine [e]<=>[c] | L-valine [cytoplasm] => L-valine [extracellular] | several | - | KLMA_10311 | -
symport: H+, L-valine [e]=>[c] | H+ [extracellular] + L-valine [extracellular] => H+ [cytoplasm] + L-valine [cytoplasm] | several | - | KLMA_60557 | -
symport: H+, L-valine [e]=>[c] | H+ [extracellular] + L-valine [extracellular] => H+ [cytoplasm] + L-valine [cytoplasm] | several | - | KLMA_70424 | -
symport: H+, L-valine [e]=>[c] | H+ [extracellular] + L-valine [extracellular] => H+ [cytoplasm] + L-valine [cytoplasm] | several | - | KLMA_80233 | -
symport: H+, L-valine [e]=>[c] | H+ [extracellular] + L-valine [extracellular] => H+ [cytoplasm] + L-valine [cytoplasm] | several | - | KLMA_70152 | -
symport: H+, L-valine [e]=>[c] | H+ [extracellular] + L-valine [extracellular] => H+ [cytoplasm] + L-valine [cytoplasm] | several | - | KLMA_80122 | -
symport: H+, L-valine [e]=>[c] | H+ [extracellular] + L-valine [extracellular] => H+ [cytoplasm] + L-valine [cytoplasm] | several | - | KLMA_40123 | -
symport: H+, L-valine [e]=>[c] | H+ [extracellular] + L-valine [extracellular] => H+ [cytoplasm] + L-valine [cytoplasm] | several | - | KLMA_10005 | -
antiport: H+ vs L-valine [e]<=>[c] | H+ [cytoplasm] + L-valine [extracellular] => L-valine [cytoplasm] + H+ [extracellular] | several | - | KLMA_30001 | -
antiport: H+ vs L-valine [e]<=>[c] | H+ [cytoplasm] + L-valine [extracellular] => L-valine [cytoplasm] + H+ [extracellular] | several | - | KLMA_50001 | -
antiport: H+ vs L-valine [e]<=>[c] | H+ [cytoplasm] + L-valine [extracellular] => L-valine [cytoplasm] + H+ [extracellular] | several | - | KLMA_60558 | -
antiport: H+ vs L-valine [e]<=>[c] | H+ [cytoplasm] + L-valine [extracellular] => L-valine [cytoplasm] + H+ [extracellular] | several | - | KLMA_70001 | -
antiport: H+ vs L-valine [e]<=>[c] | H+ [cytoplasm] + L-valine [extracellular] => L-valine [cytoplasm] + H+ [extracellular] | several | - | KLMA_20366 | -
antiport: H+ vs L-valine [e]<=>[c] | H+ [cytoplasm] + L-valine [extracellular] => L-valine [cytoplasm] + H+ [extracellular] | several | - | KLMA_30073 | -
antiport: H+ vs L-valine [e]<=>[c] | H+ [cytoplasm] + L-valine [extracellular] => L-valine [cytoplasm] + H+ [extracellular] | several | - | KLMA_50233 | -
antiport: H+ vs L-valine [e]<=>[c] | H+ [cytoplasm] + L-valine [extracellular] => L-valine [cytoplasm] + H+ [extracellular] | several | - | KLMA_50232 | -
antiport: H+ vs L-valine [e]<=>[c] | H+ [cytoplasm] + L-valine [extracellular] => L-valine [cytoplasm] + H+ [extracellular] | several | - | KLMA_10532 | -
antiport: H+ vs L-valine [e]<=>[c] | H+ [cytoplasm] + L-valine [extracellular] => L-valine [cytoplasm] + H+ [extracellular] | several | - | KLMA_40096 | -
antiport: H+ vs L-valine [e]<=>[c] | H+ [cytoplasm] + L-valine [extracellular] => L-valine [cytoplasm] + H+ [extracellular] | several | - | KLMA_80174 | -
antiport: H+ vs L-valine [e]<=>[c] | H+ [cytoplasm] + L-valine [extracellular] => L-valine [cytoplasm] + H+ [extracellular] | several | - | KLMA_20544 | -
antiport: H+ vs L-valine [e]<=>[c] | H+ [cytoplasm] + L-valine [extracellular] => L-valine [cytoplasm] + H+ [extracellular] | several | - | KLMA_20151 | -
antiport: H+ vs L-valine [e]<=>[c] | H+ [cytoplasm] + L-valine [extracellular] => L-valine [cytoplasm] + H+ [extracellular] | several | - | KLMA_40084 | -
antiport: H+ vs L-valine [e]<=>[c] | H+ [cytoplasm] + L-valine [extracellular] => L-valine [cytoplasm] + H+ [extracellular] | several | - | KLMA_50139 | -
antiport: H+ vs L-valine [e]<=>[c] | H+ [cytoplasm] + L-valine [extracellular] => L-valine [cytoplasm] + H+ [extracellular] | several | - | KLMA_40123 | -
antiport: H+ vs L-valine [e]<=>[c] | H+ [cytoplasm] + L-valine [extracellular] => L-valine [cytoplasm] + H+ [extracellular] | several | - | KLMA_60074 | -
antiport: H+ vs L-valine [e]<=>[c] | H+ [cytoplasm] + L-valine [extracellular] => L-valine [cytoplasm] + H+ [extracellular] | several | - | KLMA_10789 | -
antiport: H+ vs L-valine [e]<=>[c] | H+ [cytoplasm] + L-valine [extracellular] => L-valine [cytoplasm] + H+ [extracellular] | several | - | KLMA_10394 | -
antiport: H+ vs L-valine [e]<=>[c] | H+ [cytoplasm] + L-valine [extracellular] => L-valine [cytoplasm] + H+ [extracellular] | several | - | KLMA_10071 | -
antiport: H+ vs L-valine [e]<=>[c] | H+ [cytoplasm] + L-valine [extracellular] => L-valine [cytoplasm] + H+ [extracellular] | several | - | KLMA_80054 | -
antiport: H+ vs L-valine [e]<=>[c] | H+ [cytoplasm] + L-valine [extracellular] => L-valine [cytoplasm] + H+ [extracellular] | several | - | KLMA_80071 | -
antiport: H+ vs L-valine [e]<=>[c] | H+ [cytoplasm] + L-valine [extracellular] => L-valine [cytoplasm] + H+ [extracellular] | several | - | KLMA_10009 | -
diffusion: L-valine [e]<=>[c] | L-valine [extracellular] => L-valine [cytoplasm] | several | - | KLMA_10311 | -
active diffusion: laurate [c]=>[e] | ATP [cytoplasm] + H2O [cytoplasm] + laurate [cytoplasm] => H+ [cytoplasm] + ADP [cytoplasm] + phosphate [cytoplasm] + laurate [extracellular] | several | - | KLMA_20644 | -
antiport: H+ vs laurate [e]<=>[c] | H+ [cytoplasm] + laurate [extracellular] => laurate [cytoplasm] + H+ [extracellular] | several | - | KLMA_40084 | -
active diffusion: laurate [c]=>[e] | ATP [cytoplasm] + H2O [cytoplasm] + laurate [cytoplasm] => H+ [cytoplasm] + ADP [cytoplasm] + phosphate [cytoplasm] + laurate [extracellular] | several | - | KLMA_50118 | -
antiport: H+ vs laurate [e]<=>[c] | H+ [cytoplasm] + laurate [extracellular] => laurate [cytoplasm] + H+ [extracellular] | several | - | KLMA_50139 | -
active diffusion: laurate [c]=>[e] | ATP [cytoplasm] + H2O [cytoplasm] + laurate [cytoplasm] => H+ [cytoplasm] + ADP [cytoplasm] + phosphate [cytoplasm] + laurate [extracellular] | several | - | KLMA_70191 | -
diffusion: laurate [e]<=>[c] | laurate [extracellular] => laurate [cytoplasm] | several | - | KLMA_20691 | -
active diffusion: laurate [c]=>[e] | ATP [cytoplasm] + H2O [cytoplasm] + laurate [cytoplasm] => H+ [cytoplasm] + ADP [cytoplasm] + phosphate [cytoplasm] + laurate [extracellular] | several | - | KLMA_10710 | -
diffusion: laurate [e]<=>[c] | laurate [extracellular] => laurate [cytoplasm] | several | - | KLMA_60040 | -
active diffusion: laurate [c]=>[e] | ATP [cytoplasm] + H2O [cytoplasm] + laurate [cytoplasm] => H+ [cytoplasm] + ADP [cytoplasm] + phosphate [cytoplasm] + laurate [extracellular] | several | - | KLMA_50290 | -
diffusion: laurate [e]<=>[c] | laurate [extracellular] => laurate [cytoplasm] | several | - | KLMA_20423 | -
antiport: H+ vs laurate [e]<=>[c] | laurate [cytoplasm] + H+ [extracellular] => H+ [cytoplasm] + laurate [extracellular] | several | - | KLMA_40084 | -
diffusion: laurate [e]<=>[c] | laurate [extracellular] => laurate [cytoplasm] | several | - | KLMA_20459 | -
antiport: H+ vs laurate [e]<=>[c] | laurate [cytoplasm] + H+ [extracellular] => H+ [cytoplasm] + laurate [extracellular] | several | - | KLMA_50139 | -
diffusion: laurate [e]<=>[c] | laurate [extracellular] => laurate [cytoplasm] | several | - | KLMA_80367 | -
diffusion: laurate [e]<=>[c] | laurate [cytoplasm] => laurate [extracellular] | several | - | KLMA_20691 | -
diffusion: laurate [e]<=>[c] | laurate [extracellular] => laurate [cytoplasm] | several | - | KLMA_50592 | -
diffusion: laurate [e]<=>[c] | laurate [cytoplasm] => laurate [extracellular] | several | - | KLMA_60040 | -
diffusion: laurate [e]<=>[c] | laurate [extracellular] => laurate [cytoplasm] | several | - | KLMA_10712 | -
diffusion: laurate [e]<=>[c] | laurate [cytoplasm] => laurate [extracellular] | several | - | KLMA_20423 | -
diffusion: laurate [e]<=>[c] | laurate [extracellular] => laurate [cytoplasm] | several | - | KLMA_50274 | -
diffusion: laurate [e]<=>[c] | laurate [cytoplasm] => laurate [extracellular] | several | - | KLMA_20459 | -
diffusion: laurate [e]<=>[c] | laurate [cytoplasm] => laurate [extracellular] | several | - | KLMA_80367 | -
diffusion: laurate [e]<=>[c] | laurate [cytoplasm] => laurate [extracellular] | several | - | KLMA_50592 | -
diffusion: laurate [e]<=>[c] | laurate [cytoplasm] => laurate [extracellular] | several | - | KLMA_10712 | -
diffusion: laurate [e]<=>[c] | laurate [cytoplasm] => laurate [extracellular] | several | - | KLMA_50274 | -
active diffusion: myristate [c]=>[e] | ATP [cytoplasm] + H2O [cytoplasm] + myristate [cytoplasm] => H+ [cytoplasm] + ADP [cytoplasm] + phosphate [cytoplasm] + myristate [extracellular] | several | - | KLMA_20644 | -
diffusion: myristate [e]<=>[c] | myristate [extracellular] => myristate [cytoplasm] | several | - | KLMA_20691 | -
active diffusion: myristate [c]=>[e] | ATP [cytoplasm] + H2O [cytoplasm] + myristate [cytoplasm] => H+ [cytoplasm] + ADP [cytoplasm] + phosphate [cytoplasm] + myristate [extracellular] | several | - | KLMA_50118 | -
diffusion: myristate [e]<=>[c] | myristate [extracellular] => myristate [cytoplasm] | several | - | KLMA_20459 | -
active diffusion: myristate [c]=>[e] | ATP [cytoplasm] + H2O [cytoplasm] + myristate [cytoplasm] => H+ [cytoplasm] + ADP [cytoplasm] + phosphate [cytoplasm] + myristate [extracellular] | several | - | KLMA_70191 | -
diffusion: myristate [e]<=>[c] | myristate [extracellular] => myristate [cytoplasm] | several | - | KLMA_80367 | -
active diffusion: myristate [c]=>[e] | ATP [cytoplasm] + H2O [cytoplasm] + myristate [cytoplasm] => H+ [cytoplasm] + ADP [cytoplasm] + phosphate [cytoplasm] + myristate [extracellular] | several | - | KLMA_10710 | -
diffusion: myristate [e]<=>[c] | myristate [extracellular] => myristate [cytoplasm] | several | - | KLMA_50592 | -
active diffusion: myristate [c]=>[e] | ATP [cytoplasm] + H2O [cytoplasm] + myristate [cytoplasm] => H+ [cytoplasm] + ADP [cytoplasm] + phosphate [cytoplasm] + myristate [extracellular] | several | - | KLMA_50290 | -
diffusion: myristate [e]<=>[c] | myristate [extracellular] => myristate [cytoplasm] | several | - | KLMA_10712 | -
active diffusion: myristate [c]=>[m] | H2O [mitochondrion] + ATP [mitochondrion] + myristate [cytoplasm] => H+ [mitochondrion] + ADP [mitochondrion] + phosphate [mitochondrion] + myristate [mitochondrion] | several | - | KLMA_10257 | -
active diffusion: myristate [m]=>[c] | H2O [mitochondrion] + ATP [mitochondrion] + myristate [mitochondrion] => H+ [mitochondrion] + ADP [mitochondrion] + phosphate [mitochondrion] + myristate [cytoplasm] | several | - | KLMA_80322 | -
active diffusion: myristate [c]=>[m] | H2O [mitochondrion] + ATP [mitochondrion] + myristate [cytoplasm] => H+ [mitochondrion] + ADP [mitochondrion] + phosphate [mitochondrion] + myristate [mitochondrion] | several | - | KLMA_70251 | -
active diffusion: myristate [m]=>[c] | H2O [mitochondrion] + ATP [mitochondrion] + myristate [mitochondrion] => H+ [mitochondrion] + ADP [mitochondrion] + phosphate [mitochondrion] + myristate [cytoplasm] | several | - | KLMA_10811 | -
active diffusion: myristate [c]=>[m] | H2O [mitochondrion] + ATP [mitochondrion] + myristate [cytoplasm] => H+ [mitochondrion] + ADP [mitochondrion] + phosphate [mitochondrion] + myristate [mitochondrion] | several | - | KLMA_40573 | -
active diffusion: myristate [m]=>[c] | H2O [mitochondrion] + ATP [mitochondrion] + myristate [mitochondrion] => H+ [mitochondrion] + ADP [mitochondrion] + phosphate [mitochondrion] + myristate [cytoplasm] | several | - | KLMA_20093 | -
diffusion: myristate [c]=>[m] | myristate [cytoplasm] => myristate [mitochondrion] | several | - | KLMA_60104 | -
active diffusion: myristate [m]=>[c] | H2O [mitochondrion] + ATP [mitochondrion] + myristate [mitochondrion] => H+ [mitochondrion] + ADP [mitochondrion] + phosphate [mitochondrion] + myristate [cytoplasm] | several | - | KLMA_50087 | -
diffusion: myristate [e]<=>[c] | myristate [cytoplasm] => myristate [extracellular] | several | - | KLMA_20691 | -
diffusion: myristate [e]<=>[c] | myristate [extracellular] => myristate [cytoplasm] | several | - | KLMA_50274 | -
diffusion: myristate [e]<=>[c] | myristate [cytoplasm] => myristate [extracellular] | several | - | KLMA_20459 | -
diffusion: myristate [e]<=>[c] | myristate [cytoplasm] => myristate [extracellular] | several | - | KLMA_80367 | -
diffusion: myristate [e]<=>[c] | myristate [cytoplasm] => myristate [extracellular] | several | - | KLMA_50592 | -
diffusion: myristate [e]<=>[c] | myristate [cytoplasm] => myristate [extracellular] | several | - | KLMA_10712 | -
diffusion: myristate [e]<=>[c] | myristate [cytoplasm] => myristate [extracellular] | several | - | KLMA_50274 | -
diffusion: myristate [m]<=>[c] | myristate [cytoplasm] => myristate [mitochondrion] | several | - | KLMA_50482 | -
active diffusion: myristate [m]=>[c] | H2O [mitochondrion] + ATP [mitochondrion] + myristate [mitochondrion] => H+ [mitochondrion] + ADP [mitochondrion] + phosphate [mitochondrion] + myristate [cytoplasm] | several | - | KLMA_10353 | -
active diffusion: myristate [m]=>[c] | H2O [mitochondrion] + ATP [mitochondrion] + myristate [mitochondrion] => H+ [mitochondrion] + ADP [mitochondrion] + phosphate [mitochondrion] + myristate [cytoplasm] | several | - | KLMA_60294 | -
active diffusion: myristate [m]=>[c] | H2O [mitochondrion] + ATP [mitochondrion] + myristate [mitochondrion] => H+ [mitochondrion] + ADP [mitochondrion] + phosphate [mitochondrion] + myristate [cytoplasm] | several | - | KLMA_50195 | -
active diffusion: myristate [m]=>[c] | H2O [mitochondrion] + ATP [mitochondrion] + myristate [mitochondrion] => H+ [mitochondrion] + ADP [mitochondrion] + phosphate [mitochondrion] + myristate [cytoplasm] | several | - | KLMA_20731 | -
active diffusion: myristate [m]=>[c] | H2O [mitochondrion] + ATP [mitochondrion] + myristate [mitochondrion] => H+ [mitochondrion] + ADP [mitochondrion] + phosphate [mitochondrion] + myristate [cytoplasm] | several | - | KLMA_70202 | -
active diffusion: myristate [m]=>[c] | H2O [mitochondrion] + ATP [mitochondrion] + myristate [mitochondrion] => H+ [mitochondrion] + ADP [mitochondrion] + phosphate [mitochondrion] + myristate [cytoplasm] | several | - | KLMA_40309 | -
active diffusion: myristate [m]=>[c] | H2O [mitochondrion] + ATP [mitochondrion] + myristate [mitochondrion] => H+ [mitochondrion] + ADP [mitochondrion] + phosphate [mitochondrion] + myristate [cytoplasm] | several | - | KLMA_40459 | -
active diffusion: myristate [m]=>[c] | H2O [mitochondrion] + ATP [mitochondrion] + myristate [mitochondrion] => H+ [mitochondrion] + ADP [mitochondrion] + phosphate [mitochondrion] + myristate [cytoplasm] | several | - | KLMA_30456 | -
active diffusion: myristate [m]=>[c] | H2O [mitochondrion] + ATP [mitochondrion] + myristate [mitochondrion] => H+ [mitochondrion] + ADP [mitochondrion] + phosphate [mitochondrion] + myristate [cytoplasm] | several | - | KLMA_40511 | -
active diffusion: myristate [m]=>[c] | H2O [mitochondrion] + ATP [mitochondrion] + myristate [mitochondrion] => H+ [mitochondrion] + ADP [mitochondrion] + phosphate [mitochondrion] + myristate [cytoplasm] | several | - | KLMA_60198 | -
active diffusion: myristate [m]=>[c] | H2O [mitochondrion] + ATP [mitochondrion] + myristate [mitochondrion] => H+ [mitochondrion] + ADP [mitochondrion] + phosphate [mitochondrion] + myristate [cytoplasm] | several | - | KLMA_70295 | -
active diffusion: myristate [m]=>[c] | H2O [mitochondrion] + ATP [mitochondrion] + myristate [mitochondrion] => H+ [mitochondrion] + ADP [mitochondrion] + phosphate [mitochondrion] + myristate [cytoplasm] | several | - | KLMA_20626 | -
active diffusion: myristate [m]=>[c] | H2O [mitochondrion] + ATP [mitochondrion] + myristate [mitochondrion] => H+ [mitochondrion] + ADP [mitochondrion] + phosphate [mitochondrion] + myristate [cytoplasm] | several | - | KLMA_80337 | -
active diffusion: myristate [m]=>[c] | H2O [mitochondrion] + ATP [mitochondrion] + myristate [mitochondrion] => H+ [mitochondrion] + ADP [mitochondrion] + phosphate [mitochondrion] + myristate [cytoplasm] | several | - | KLMA_50550 | -
active diffusion: myristate [m]=>[c] | H2O [mitochondrion] + ATP [mitochondrion] + myristate [mitochondrion] => H+ [mitochondrion] + ADP [mitochondrion] + phosphate [mitochondrion] + myristate [cytoplasm] | several | - | KLMA_20424 | -
diffusion: myristate [m]<=>[c] | myristate [mitochondrion] => myristate [cytoplasm] | several | - | KLMA_50482 | -
diffusion: myristate [m]=>[c] | myristate [mitochondrion] => myristate [cytoplasm] | several | - | KLMA_20433 | -
active diffusion: nicotinate [c]=>[e] | ATP [cytoplasm] + H2O [cytoplasm] + nicotinate [cytoplasm] => H+ [cytoplasm] + ADP [cytoplasm] + phosphate [cytoplasm] + nicotinate [extracellular] | several | - | KLMA_20471 | -
active diffusion: nicotinate [e]=>[c] | ATP [cytoplasm] + H2O [cytoplasm] + nicotinate [extracellular] => H+ [cytoplasm] + ADP [cytoplasm] + phosphate [cytoplasm] + nicotinate [cytoplasm] | several | - | KLMA_10655 | -
active diffusion: nicotinate [c]=>[e] | ATP [cytoplasm] + H2O [cytoplasm] + nicotinate [cytoplasm] => H+ [cytoplasm] + ADP [cytoplasm] + phosphate [cytoplasm] + nicotinate [extracellular] | several | - | KLMA_10655 | -
active diffusion: nicotinate [e]=>[c] | ATP [cytoplasm] + H2O [cytoplasm] + nicotinate [extracellular] => H+ [cytoplasm] + ADP [cytoplasm] + phosphate [cytoplasm] + nicotinate [cytoplasm] | several | - | KLMA_40244 | -
active diffusion: nicotinate [c]=>[e] | ATP [cytoplasm] + H2O [cytoplasm] + nicotinate [cytoplasm] => H+ [cytoplasm] + ADP [cytoplasm] + phosphate [cytoplasm] + nicotinate [extracellular] | several | - | KLMA_40244 | -
active diffusion: nicotinate [e]=>[c] | ATP [cytoplasm] + H2O [cytoplasm] + nicotinate [extracellular] => H+ [cytoplasm] + ADP [cytoplasm] + phosphate [cytoplasm] + nicotinate [cytoplasm] | several | - | KLMA_40245 | -
active diffusion: nicotinate [c]=>[e] | ATP [cytoplasm] + H2O [cytoplasm] + nicotinate [cytoplasm] => H+ [cytoplasm] + ADP [cytoplasm] + phosphate [cytoplasm] + nicotinate [extracellular] | several | - | KLMA_40245 | -
active diffusion: nicotinate [e]=>[c] | ATP [cytoplasm] + H2O [cytoplasm] + nicotinate [extracellular] => H+ [cytoplasm] + ADP [cytoplasm] + phosphate [cytoplasm] + nicotinate [cytoplasm] | several | - | KLMA_10653 | -
active diffusion: nicotinate [c]=>[e] | ATP [cytoplasm] + H2O [cytoplasm] + nicotinate [cytoplasm] => H+ [cytoplasm] + ADP [cytoplasm] + phosphate [cytoplasm] + nicotinate [extracellular] | several | - | KLMA_10653 | -
antiport: H+ vs nicotinate [e]<=>[c] | H+ [extracellular] + nicotinate [extracellular] => H+ [cytoplasm] + nicotinate [cytoplasm] | several | - | KLMA_20284 | -
antiport: H+ vs nicotinate [e]<=>[c] | H+ [cytoplasm] + nicotinate [cytoplasm] => H+ [extracellular] + nicotinate [extracellular] | several | - | KLMA_20284 | -
antiport: H+ vs nicotinate [e]<=>[c] | H+ [extracellular] + nicotinate [extracellular] => H+ [cytoplasm] + nicotinate [cytoplasm] | several | - | KLMA_30001 | -
antiport: H+ vs nicotinate [e]<=>[c] | H+ [cytoplasm] + nicotinate [cytoplasm] => H+ [extracellular] + nicotinate [extracellular] | several | - | KLMA_30001 | -
antiport: H+ vs nicotinate [e]<=>[c] | H+ [extracellular] + nicotinate [extracellular] => H+ [cytoplasm] + nicotinate [cytoplasm] | several | - | KLMA_30601 | -
antiport: H+ vs nicotinate [e]<=>[c] | H+ [cytoplasm] + nicotinate [cytoplasm] => H+ [extracellular] + nicotinate [extracellular] | several | - | KLMA_30601 | -
antiport: H+ vs nicotinate [e]<=>[c] | H+ [extracellular] + nicotinate [extracellular] => H+ [cytoplasm] + nicotinate [cytoplasm] | several | - | KLMA_30672 | -
antiport: H+ vs nicotinate [e]<=>[c] | H+ [cytoplasm] + nicotinate [cytoplasm] => H+ [extracellular] + nicotinate [extracellular] | several | - | KLMA_30672 | -
antiport: H+ vs nicotinate [e]<=>[c] | H+ [extracellular] + nicotinate [extracellular] => H+ [cytoplasm] + nicotinate [cytoplasm] | several | - | KLMA_40006 | -
antiport: H+ vs nicotinate [e]<=>[c] | H+ [cytoplasm] + nicotinate [cytoplasm] => H+ [extracellular] + nicotinate [extracellular] | several | - | KLMA_40006 | -
antiport: H+ vs nicotinate [e]<=>[c] | H+ [extracellular] + nicotinate [extracellular] => H+ [cytoplasm] + nicotinate [cytoplasm] | several | - | KLMA_50001 | -
antiport: H+ vs nicotinate [e]<=>[c] | H+ [cytoplasm] + nicotinate [cytoplasm] => H+ [extracellular] + nicotinate [extracellular] | several | - | KLMA_50001 | -
antiport: H+ vs nicotinate [e]<=>[c] | H+ [extracellular] + nicotinate [extracellular] => H+ [cytoplasm] + nicotinate [cytoplasm] | several | - | KLMA_50121 | -
antiport: H+ vs nicotinate [e]<=>[c] | H+ [cytoplasm] + nicotinate [cytoplasm] => H+ [extracellular] + nicotinate [extracellular] | several | - | KLMA_50121 | -
antiport: H+ vs nicotinate [e]<=>[c] | H+ [extracellular] + nicotinate [extracellular] => H+ [cytoplasm] + nicotinate [cytoplasm] | several | - | KLMA_60558 | -
antiport: H+ vs nicotinate [e]<=>[c] | H+ [cytoplasm] + nicotinate [cytoplasm] => H+ [extracellular] + nicotinate [extracellular] | several | - | KLMA_60558 | -
antiport: H+ vs nicotinate [e]<=>[c] | H+ [extracellular] + nicotinate [extracellular] => H+ [cytoplasm] + nicotinate [cytoplasm] | several | - | KLMA_70001 | -
antiport: H+ vs nicotinate [e]<=>[c] | H+ [cytoplasm] + nicotinate [cytoplasm] => H+ [extracellular] + nicotinate [extracellular] | several | - | KLMA_70001 | -
antiport: H+ vs nicotinate [e]<=>[c] | H+ [extracellular] + nicotinate [extracellular] => H+ [cytoplasm] + nicotinate [cytoplasm] | several | - | KLMA_50233 | -

Subsystem: Transport